A KEGG organism pathway
Organism: Halomonas sp. GFAJ-1 (Prokaryotes > Bacteria > other Gammaproteobacteria > Halomonas)
Projected from a reference pathway through KEGG orthologs, so not all of it need apply to this organism.

[Reaction sequence 1]
(1) D-Fructose 6-phosphate + D-Glyceraldehyde 3-phosphate <=> D-Erythrose 4-phosphate + D-Xylulose 5-phosphate (R01067, EC 2.2.1.1). Catalysed by transketolase: BB497_03580.
(2) D-Erythrose 4-phosphate + D-Fructose 6-phosphate <=> Sedoheptulose 7-phosphate + D-Glyceraldehyde 3-phosphate. Sedoheptulose 7-phosphate + D-Glyceraldehyde 3-phosphate <=> D-Erythrose 4-phosphate + D-Fructose 6-phosphate (R08575, EC 2.2.1.2). Catalysed by transaldolase: BB497_14825.
(3) Sedoheptulose 7-phosphate + D-Glyceraldehyde 3-phosphate <=> D-Ribose 5-phosphate + D-Xylulose 5-phosphate (R01641, EC 2.2.1.1). Catalysed by transketolase: BB497_03580.
(4) D-Xylulose 5-phosphate <=> D-Ribulose 5-phosphate. D-Ribulose 5-phosphate <=> D-Xylulose 5-phosphate (R01529, EC 5.1.3.1). Catalysed by ribulose-phosphate 3-epimerase: BB497_09305.
(5) D-Ribulose 5-phosphate <=> D-Ribose 5-phosphate. D-Ribose 5-phosphate <=> D-Ribulose 5-phosphate (R01056, EC 5.3.1.6). Catalysed by ribose 5-phosphate isomerase A: BB497_03760.

[Reaction sequence 2]
(1) beta-D-Glucose 6-phosphate => D-Glucono-1,5-lactone 6-phosphate. beta-D-Glucose 6-phosphate + NADP+ <=> D-Glucono-1,5-lactone 6-phosphate + NADPH + H+ (R02736, EC 1.1.1.363, 1.1.1.49). Catalysed by glucose-6-phosphate 1-dehydrogenase: BB497_14270.
(2) D-Glucono-1,5-lactone 6-phosphate => 6-Phospho-D-gluconate. D-Glucono-1,5-lactone 6-phosphate + H2O <=> 6-Phospho-D-gluconate (R02035, EC 3.1.1.31). Catalysed by 6-phosphogluconolactonase: BB497_14265.
(3) 6-Phospho-D-gluconate => 2-Dehydro-3-deoxy-6-phospho-D-gluconate. 6-Phospho-D-gluconate <=> 2-Dehydro-3-deoxy-6-phospho-D-gluconate + H2O (R02036, EC 4.2.1.12). Catalysed by phosphogluconate dehydratase: BB497_14240.
(4) 2-Dehydro-3-deoxy-6-phospho-D-gluconate <=> D-Glyceraldehyde 3-phosphate + Pyruvate (R05605, EC 4.1.2.14). Catalysed by 2-dehydro-3-deoxyphosphogluconate aldolase / (4S)-4-hydroxy-2-oxoglutarate aldolase: BB497_14260.

[Reaction sequence 3 (genes listed for only part of it)]
(1) beta-D-Glucose 6-phosphate => D-Glucono-1,5-lactone 6-phosphate. Reaction R02736 (BB497_14270), as in step 1 of reaction sequence 2. Alternatively: beta-D-Glucose 6-phosphate + NAD+ <=> D-Glucono-1,5-lactone 6-phosphate + NADH + H+ (R10907, EC 1.1.1.363). Catalysed by glucose-6-phosphate 1-dehydrogenase: BB497_14270.
(2) D-Glucono-1,5-lactone 6-phosphate => 6-Phospho-D-gluconate. Reaction R02035 (BB497_14265), as in step 2 of reaction sequence 2.
(3) 6-Phospho-D-gluconate => D-Ribulose 5-phosphate. Reaction R01528 or R10221. No gene is listed for this step.
(4) D-Ribulose 5-phosphate <=> D-Xylulose 5-phosphate. Reaction R01529 (BB497_09305), as in step 4 of reaction sequence 1.
(5) From the product of step 3: D-Ribulose 5-phosphate <=> D-Ribose 5-phosphate. Reaction R01056 (BB497_03760), as in step 5 of reaction sequence 1.
(6) D-Ribose 5-phosphate + D-Xylulose 5-phosphate <=> Sedoheptulose 7-phosphate + D-Glyceraldehyde 3-phosphate. Reaction R01641 (BB497_03580), as in step 3 of reaction sequence 1.
(7) Sedoheptulose 7-phosphate + D-Glyceraldehyde 3-phosphate <=> D-Erythrose 4-phosphate + D-Fructose 6-phosphate. Reaction R08575 (BB497_14825), as in step 2 of reaction sequence 1.
(8) D-Erythrose 4-phosphate + D-Xylulose 5-phosphate <=> D-Fructose 6-phosphate + D-Glyceraldehyde 3-phosphate. Reaction R01067 (BB497_03580), as in step 1 of reaction sequence 1.
(9) D-Fructose 6-phosphate <=> alpha-D-Glucose 6-phosphate. alpha-D-Glucose 6-phosphate <=> D-Fructose 6-phosphate (R13199, EC 5.3.1.9). Catalysed by glucose-6-phosphate isomerase: BB497_10205, BB497_14375.
(10) alpha-D-Glucose 6-phosphate <=> beta-D-Glucose 6-phosphate (R02739, EC 5.3.1.9). Catalysed by glucose-6-phosphate isomerase: BB497_10205, BB497_14375.

[Reaction sequence 4 (genes listed for only part of it)]
(1) D-Ribulose 5-phosphate + Formaldehyde <=> D-arabino-Hex-3-ulose 6-phosphate. Reaction R05338. No gene is listed for this step.
(2) D-arabino-Hex-3-ulose 6-phosphate <=> D-Fructose 6-phosphate. Reaction R05339. No gene is listed for this step.
(3) D-Fructose 6-phosphate => D-Fructose 1,6-bisphosphate. ATP + D-Fructose 6-phosphate <=> ADP + D-Fructose 1,6-bisphosphate (R00756, EC 2.7.1.11). Catalysed by ATP-dependent phosphofructokinase / diphosphate-dependent phosphofructokinase: BB497_11890.
(4) D-Fructose 1,6-bisphosphate <=> D-Glyceraldehyde 3-phosphate. D-Fructose 1,6-bisphosphate <=> Glycerone phosphate + D-Glyceraldehyde 3-phosphate (R01068, EC 4.1.2.13). Catalysed by fructose-bisphosphate aldolase, class II: BB497_03605.

[Further reactions]
- D-Ribose 5-phosphate <=> 5-Phospho-alpha-D-ribose 1-diphosphate. ATP + D-Ribose 5-phosphate <=> AMP + 5-Phospho-alpha-D-ribose 1-diphosphate (R01049, EC 2.7.6.1). Catalysed by ribose-phosphate pyrophosphokinase: BB497_09120.
- D-Fructose 6-phosphate <=> D-Fructose 1,6-bisphosphate. Diphosphate + D-Fructose 6-phosphate <=> Orthophosphate + D-Fructose 1,6-bisphosphate (R00764, EC 2.7.1.90). Catalysed by ATP-dependent phosphofructokinase / diphosphate-dependent phosphofructokinase: BB497_11890.
- alpha-D-Glucose 6-phosphate <=> beta-D-Fructose 6-phosphate (R02740, EC 5.3.1.9). Catalysed by glucose-6-phosphate isomerase: BB497_10205, BB497_14375.
- D-Gluconic acid => 6-Phospho-D-gluconate. ATP + D-Gluconic acid <=> ADP + 6-Phospho-D-gluconate (R01737, EC 2.7.1.12). Catalysed by gluconokinase: BB497_08275.
- D-Glycerate => 2-Phospho-D-glycerate. D-Glycerate + ATP <=> 2-Phospho-D-glycerate + ADP (R08572, EC 2.7.1.165). Catalysed by glycerate 2-kinase: BB497_05475.
- alpha-D-Ribose 1-phosphate <=> D-Ribose 5-phosphate (R01057, EC 5.4.2.2, 5.4.2.7). Catalysed by phosphoglucomutase: BB497_09650; phosphopentomutase: BB497_07680; phosphomannomutase / phosphoglucomutase: BB497_01225.
- 2-Deoxy-D-ribose 1-phosphate <=> 2-Deoxy-D-ribose 5-phosphate (R02749, EC 5.4.2.7). Catalysed by phosphopentomutase: BB497_07680.
- 2-Deoxy-D-ribose 5-phosphate <=> D-Glyceraldehyde 3-phosphate. 2-Deoxy-D-ribose 5-phosphate <=> D-Glyceraldehyde 3-phosphate + Acetaldehyde (R01066, EC 4.1.2.4). Catalysed by deoxyribose-phosphate aldolase: BB497_07690.

The pathway described above: Pentose phosphate pathway - Halomonas sp. GFAJ-1
KEGG pathway hag00030
Class: Metabolism > Carbohydrate metabolism

[Modules complete in this genome]
- PRPP biosynthesis, ribose-5P => PRPP (M00005)
- Pentose phosphate pathway, non-oxidative phase, fructose-6P => ribose-5P (M00007)
- Entner-Doudoroff pathway, glucose-6P => glyceraldehyde-3P + pyruvate (M00008)
